KBase model GCF_000021565.1, a genome-scale metabolic model of Persephonella marina EX-H1: subsystems with one or two reactions
The model file names no subsystems; reactions are grouped by the subsystem or pathway that their identifiers have in BiGG, VMH, KEGG or MetaCyc, so a group may be only a fragment of its pathway.

Fructose and mannose metabolism
- GDP + D-Mannose1-phosphate ⇌ Phosphate + GDP-mannose in the cytosol. GDP:D-mannose-1-phosphate guanylyltransferase (EC 2.7.7.22), encoded by PERMA_RS09955.
- GDP-mannose → H2O + GDP-4-dehydro-D-rhamnose in the cytosol. GDP-mannose 4,6-hydro-lyase (GDP-4-dehydro-6-deoxy-D-mannose-forming) (EC 4.2.1.47), encoded by PERMA_RS09945.

Methane metabolism
- ATP + D-fructose-6-phosphate ⇌ ADP + H+ + D-fructose-1,6-bisphosphate in the cytosol. ATP:D-fructose-6-phosphate 1-phosphotransferase (EC 2.7.1.11), encoded by PERMA_RS06440.
- H2O + D-fructose-1,6-bisphosphate → Phosphate + D-fructose-6-phosphate in the cytosol. D-Fructose-1,6-bisphosphate 1-phosphohydrolase (EC 3.1.3.11), encoded by PERMA_RS01315.

superpathway of (Kdo)2-lipid A biosynthesis
- D-Arabinose5-phosphate ⇌ D-Ribulose5-phosphate in the cytosol. D-arabinose-5-phosphate aldose-ketose-isomerase (EC 5.3.1.13), encoded by PERMA_RS00825.

(aminomethyl)phosphonate degradation
- H2O + PPi → 2 Phosphate + H+ in the cytosol. diphosphate phosphohydrolase (EC 3.6.1.1), encoded by PERMA_RS09655.

Transport, Vacuolar
- H2O [cytosol] → H2O [extracellular space]. H2Ot5, no gene assigned.
- L-Glutamate [extracellular space] + H+ [extracellular space] ⇌ L-Glutamate [cytosol] + H+ [cytosol]. GLUt2, encoded by PERMA_RS01055.

Purine and Pyrimidine Biosynthesis
- S-Dihydroorotate + Menaquinone 8 → Orotate + Menaquinol 8 in the cytosol. dihydroorotic acid (menaquinone-8) (EC 1.3.3.1), encoded by PERMA_RS02010 and PERMA_RS06870.

Cyanoamino acid metabolism
- L-Glutamate + L-3-Cyanoalanine ⇌ H2O + gamma-Glutamyl-beta-cyanoalanine in the cytosol. (5-Glutamyl)-peptide:amino-acid 5-glutamyltransferase (EC 2.3.2.2), encoded by PERMA_RS00510 and PERMA_RS06205.

superpathway of phospholipid biosynthesis I (bacteria)
- Glycerol-3-phosphate + strcoa → CoA + 1-octadecanoyl-sn-glycerol 3-phosphate in the cytosol. acyl-CoA:sn-glycerol-3-phosphate 1-O-acyltransferase (EC 2.3.1.15), encoded by PERMA_RS03800 and PERMA_RS03065.

Peptidoglycan Metabolism
- ATP + NH3 + Undecaprenyl-diphospho-N-acetylmuramoyl-(N-acetylglucosamine)-L-alanyl-D-glutamyl-L-lysyl-D-alanyl-D-alanine → ADP + Phosphate + H+ + Undecaprenyl-diphospho-N-acetylmuramoyl-(N-acetylglucosamine)-L-alanyl-D-glutaminyl-L-lysyl-D-alanyl-D-alanine in the cytosol. Undecaprenyl-diphospho-N-acetylmuramoyl-(N-acetylglucosamine)- (EC 6.3.1.2), encoded by PERMA_RS07870.

Pentose and glucuronate interconversions
- UTP + Glucose-1-phosphate ⇌ PPi + UDP-glucose in the cytosol. UTP:alpha-D-glucose-1-phosphate uridylyltransferase (EC 2.7.7.9), encoded by PERMA_RS02615.

superpathway of chorismate metabolism
- H2O + GTP → Formate + H+ + 7,8-Dihydroneopterin 3'-triphosphate in the cytosol. GTP 7,8-8,9-dihydrolase (EC 3.5.4.16), encoded by PERMA_RS04500.
- 1-4-Dihydroxy-2-naphthoate + Farnesylfarnesylgeraniol → CO2 + PPi + 2-Demethylmenaquinol 8 in the cytosol. 1,4-dihydroxy-2-naphthoate octaprenyltransferase (EC 2.5.1.74), no gene assigned.

Lysine degradation
- 2-Oxo-6-aminocaproate → H2O + H+ + delta1-Piperideine-2-carboxylate in the cytosol. 6-Amino-2-oxohexanoate cyclation, no gene assigned.
- L-Lysine ⇌ L-beta-Lysine in the cytosol. L-Lysine 2,3-aminomutase (EC 5.4.3.2), encoded by PERMA_RS00135 and PERMA_RS01715.

Citric Acid Cycle
- Fumarate + Menaquinol 8 ⇌ Succinate + Menaquinone 8 in the cytosol. fumarate reductase (EC 1.3.99.1), encoded by PERMA_RS06875 or (PERMA_RS08650 and PERMA_RS01785 and PERMA_RS06875).
- Fumarate + 2-Demethylmenaquinol 8 ⇌ Succinate + 2-Demethylmenaquinone 8 in the cytosol. fumarate reductase (EC 1.3.99.1), encoded by PERMA_RS06875 or (PERMA_RS08650 and PERMA_RS01785 and PERMA_RS06875).

Oxidoreduction of electron transfer metabolites
- NADH [cytosol] + 4.5 H+ [cytosol] + Ubiquinone-8 [cytosol] ⇌ NAD [cytosol] + 3.5 H+ [extracellular space] + Ubiquinol-8 [cytosol]. NADH dehydrogenase (ubiquinone-8 & 3.5 protons) (EC 1.6.5.3), encoded by PERMA_RS05015 or (PERMA_RS07035 and PERMA_RS04785 and PERMA_RS00710 and PERMA_RS08140 and PERMA_RS07000 and PERMA_RS06995 and PERMA_RS07015 and PERMA_RS07040 and PERMA_RS07010 and PERMA_RS00715 and PERMA_RS07005 and PERMA_RS04780 and PERMA_RS07030 and PERMA_RS07025 and PERMA_RS07020).

rubber biosynthesis
- Isopentenyldiphosphate + Farnesyldiphosphate → PPi + H+ + trans,trans,cis-Geranylgeranyl diphosphate in the cytosol. Farnesyl diphosphate:Isopentenyl diphosphate farnesyl cistransferase (EC 2.5.1.-), encoded by PERMA_RS01870.

Lipid A-core biosynthesis (E. coli K-12)
- 3 H+ + kdo2-lipid a + ADP-L-glycero-D-manno-heptose → ADP + heptosyl-kdo2-lipidA in the cytosol. heptosyltransferase I (LPS core synthesis) (EC 2.4.-.-), no gene assigned.
- ADP-L-glycero-D-manno-heptose + heptosyl-kdo2-lipidA ⇌ ADP + heptosyl-heptosyl-kdo2-lipidA in the cytosol. heptosyltransferase II (LPS core synthesis) (EC 2.-.-.-), encoded by PERMA_RS00215 and PERMA_RS02630.

Glutathione metabolism
- H2O + GSH ⇌ L-Glutamate + Cys-Gly in the cytosol. glutathione gamma-glutamylaminopeptidase (EC 2.3.2.2, 3.4.19.13), encoded by PERMA_RS00510 and PERMA_RS06205.
- H2O + Cys-Gly ⇌ Glycine + L-Cysteine in the cytosol. L-cysteinylglycine dipeptidase (EC 3.4.11.1, 3.4.11.2, 3.4.11.23), encoded by PERMA_RS06045 or PERMA_RS09460 or PERMA_RS04990.

ATP biosynthesis
- ADP [cytosol] + Phosphate [cytosol] + 4 H+ [extracellular space] ⇌ H2O [cytosol] + ATP [cytosol] + 3 H+ [cytosol]. F(1)-ATPase (EC 3.6.3.14, 7.1.2.2), encoded by PERMA_RS00915 and PERMA_RS00905 and PERMA_RS00910 and PERMA_RS05225 and PERMA_RS00900.

adenosylcobalamin biosynthesis II (aerobic)
- S-Adenosyl-L-methionine + UroporphyrinogenIII ⇌ S-Adenosyl-homocysteine + H+ + Precorrin 1 in the cytosol. S-adenosyl-L-methionine:uroporphyrinogen-III C-methyltransferase (EC 2.1.1.107), encoded by PERMA_RS01540.
- S-Adenosyl-L-methionine + Precorrin 1 ⇌ S-Adenosyl-homocysteine + Precorrin 2 in the cytosol. S-adenosyl-L-methionine:precorrin-1 C-methyltransferase (EC 2.1.1.107), encoded by PERMA_RS01540.

D-Alanine metabolism
- L-Alanine ⇌ D-Alanine in the cytosol. alanine racemase (EC 5.1.1.1), encoded by PERMA_RS01675.
- ATP + 2 D-Alanine → ADP + Phosphate + H+ + Ala-Ala in the cytosol. D-AlanineD-Alanine ligase (ADP-forming) (EC 6.3.2.4), no gene assigned.

Butanoate metabolism
- ATP + CoA + Acetoacetate → PPi + AMP + H+ + Acetoacetyl-CoA in the cytosol. Acetoacetate:CoA ligase (AMP-forming) (EC 6.2.1.16), encoded by PERMA_RS09560 and PERMA_RS05795.

Starch and sucrose metabolism
- CTP + Glucose-1-phosphate ⇌ PPi + CDP-glucose in the cytosol. CTP:alpha-D-glucose-1-phosphate cytidylyltransferase (EC 2.7.7.33), encoded by PERMA_RS09900.
- D-Glucose + D-glucose-6-phosphate → H2O + Trehalose 6-phosphate in the cytosol. alpha,alpha-Trehalose-6-phosphate phosphoglucohydrolase (EC 3.2.1.122, 3.2.1.93), no gene assigned.

superpathway of methylglyoxal degradation
- D-Lactate + Ubiquinone-8 → Pyruvate + Ubiquinol-8 in the cytosol. D-lactate dehydrogenase (EC 1.1.-.-, 1.1.2.4, 1.1.5.-), encoded by PERMA_RS02535.

aerobic respiration I (cytochrome c)
- NADH + H+ + Ubiquinone-8 → NAD + Ubiquinol-8 in the cytosol. dihydronicotinamide adenine dinucleotide-coenzyme Q reductase (EC 1.6.5.2, 1.6.5.3, 1.6.5.9), encoded by PERMA_RS00690 and PERMA_RS08665.
- Succinate + Ubiquinone-8 ⇌ Fumarate + Ubiquinol-8 in the cytosol. fumarate reductase complex (i.e. FRD, involved in anaerobic respiration, repressed in aerobic respiration) (EC 1.3.5.1, 1.3.99.1), encoded by PERMA_RS06875 or (PERMA_RS08650 and PERMA_RS01785 and PERMA_RS06875).

Carbon fixation in photosynthetic organisms
- D-fructose-6-phosphate + Glyceraldehyde3-phosphate ⇌ D-Xylulose5-phosphate + D-Erythrose4-phosphate in the cytosol. D-Fructose 6-phosphate:D-glyceraldehyde-3-phosphate glycolaldehyde transferase (EC 2.2.1.1), encoded by PERMA_RS08450.
- Phosphate + D-fructose-6-phosphate → H2O + Acetylphosphate + D-Erythrose4-phosphate in the cytosol. D-fructose-6-phosphate D-erythrose-4-phosphate-lyase (adding phosphate; acetyl-phosphate-forming) (EC 4.1.2.22), no gene assigned.

long-chain fatty acid activation
- ATP + CoA + ocdca → PPi + AMP + H+ + strcoa in the cytosol. acyl-coenzyme A ligase (EC 6.2.1.3), encoded by PERMA_RS09560 and PERMA_RS05795.
- ATP + CoA + Myristic acid → PPi + AMP + H+ + Myristoyl-CoA in the cytosol. acyl-coenzyme A ligase (EC 6.2.1.3), encoded by PERMA_RS09560 and PERMA_RS05795.

Valine, leucine, and isoleucine metabolism
- NAD + 3-Hydroxyisobutyrate ⇌ NADH + H+ + 3-Oxo-2-methylpropanoate in the cytosol. 3-Hydroxy-2-methylpropanoate:NAD+ oxidoreductase (EC 1.1.1.31), encoded by PERMA_RS05360.
- NAD + 2-Isopropylmalate → NADH + CO2 + 4MOP in the cytosol. 3-isopropylmalate dehydrogenase, no gene assigned.

Central Metabolism
- CO2 + H+ + Succinyl-CoA + Reducedferredoxin ⇌ CoA + 2-Oxoglutarate + Oxidizedferredoxin in the cytosol. 2-oxoglutarate synthase (rev) (EC 1.2.7.3), encoded by PERMA_RS05645 or PERMA_RS05650.

Carbon fixation pathways in prokaryotes
- Fumarate + FADH2 → FAD + Succinate + H+ in the cytosol. Succinate:(acceptor) oxidoreductase (EC 1.3.99.1), encoded by PERMA_RS08650 and PERMA_RS01785 and PERMA_RS06875.

Glycerolipid metabolism
- NAD + Glycerol ⇌ NADH + H+ + D-Glyceraldehyde in the cytosol. Glycerol:NAD+ oxidoreductase (EC 1.1.1.-, 1.1.1.1, 1.1.1.21), encoded by PERMA_RS02295 and PERMA_RS00150.
- H2O + NAD + D-Glyceraldehyde → NADH + 2 H+ + Glycerate in the cytosol. D-Glyceraldehyde:NAD+ oxidoreductase (EC 1.2.1.3), encoded by PERMA_RS07860.

Channel-type facilitator
- H+ [extracellular space] + K+ [cytosol] ⇌ H+ [cytosol] + K+ [extracellular space]. potassium transport out via proton antiport (EC 2.A.37.-.-), encoded by PERMA_RS06305 or PERMA_RS06310.

trehalose biosynthesis I
- UDP-glucose + D-glucose-6-phosphate ⇌ UDP + Trehalose 6-phosphate in the cytosol. UDPglucose:D-glucose-6-phosphate 1-alpha-D-glucosyltransferase (EC 2.4.1.15), encoded by PERMA_RS00085.

Nucleotide Metabolism
- AMP + Triphosphate ⇌ ADP + PPi in the cytosol. adenylate kinase (Inorganic triphosphate), encoded by PERMA_RS06040.

superpathway of histidine, purine, and pyrimidine biosynthesis
- S-Dihydroorotate + Ubiquinone-8 → Orotate + Ubiquinol-8 in the cytosol. (S)-dihydroorotate:quinone oxidoreductase (EC 1.3.3.1, 1.3.5.2), encoded by PERMA_RS02010 and PERMA_RS06870.

Transport, Outer Membrane Porin
- K+ [extracellular space] ⇌ K+ [cytosol]. Potassium uptake (EC 1.A.1.-.-), encoded by PERMA_RS04215 and PERMA_RS04015.

sedoheptulose bisphosphate bypass
- ATP + Sedoheptulose7-phosphate ⇌ ADP + H+ + Sedoheptulose 1,7-bisphosphate in the cytosol. ATP:Sedoheptulose 7-phosphate 1-phosphotransferase (EC 2.7.1.11), encoded by PERMA_RS06440.

superpathway of purine nucleotides de novo biosynthesis II
- ATP + Formate + GAR → ADP + Phosphate + H+ + N-Formyl-GAR in the cytosol. glycinamide ribonucleotide transformylase (EC 2.1.2.-), encoded by PERMA_RS07380.

Fatty acid activation
- ATP + CoA + octadecenoate → PPi + AMP + Octadecenoyl-CoA in the cytosol. fatty-acid--CoA ligase (octadecenoate), encoded by PERMA_RS09560 and PERMA_RS05795.

Benzoate degradation
- 2-Hydroxymuconate → 4-Oxalocrotonate in the cytosol. 4-oxalocrotonate tautomerase (EC 5.3.2.-, 5.3.2.6), encoded by PERMA_RS01665.

Phenylalanine metabolism
- 2-Oxoglutarate + L-Phenylalanine ⇌ L-Glutamate + Phenylpyruvate in the cytosol. L-Phenylalanine:2-oxoglutarate aminotransferase (EC 2.6.1.1, 2.6.1.5, 2.6.1.57), encoded by PERMA_RS09570.

Teichoic acid biosynthesis
- Isopentenyldiphosphate + all-trans-Hexaprenyl diphosphate → PPi + H+ + all-trans-Heptaprenyl diphosphate in the cytosol. trans-hexaprenyltranstransferase (EC 2.5.1.-, 2.5.1.30), no gene assigned.

Lipids
- 12 NADPH + Acetyl-CoA + 17 H+ + 6 Malonyl-CoA → 5 H2O + 12 NADP + 7 CoA + 6 CO2 + Myristic acid in the cytosol. b-ketoacyl synthetase (n-C14:0), no gene assigned.

Transport, extracellular
- Ca2+ [extracellular space] + H+ [cytosol] → Ca2+ [cytosol] + H+ [extracellular space]. calcium transport in/out via proton antiporter (EC 2.A.19.-.-), no gene assigned.

L-leucine degradation I
- NAD + CoA + 4MOP → NADH + CO2 + Isovaleryl-CoA in the cytosol. 4-methyl-2-oxopentanoate:NAD+ oxidoreductase (CoA-mehtylpropanoylating) (EC 1.2.1.25), no gene assigned.

Fatty acid synthesis
- 15 NADPH + Acetyl-CoA + 22 H+ + 8 Malonyl-CoA → 7 H2O + 15 NADP + 9 CoA + 8 CO2 + octadecenoate in the cytosol. b-ketoacyl synthetase (n-C18:1), no gene assigned.
- 13 NADPH + Acetyl-CoA + 19 H+ + 7 Malonyl-CoA → 6 H2O + 13 NADP + 8 CoA + 7 CO2 + hexadecenoate in the cytosol. b-ketoacyl synthetase (n-C16:1), no gene assigned.

Fatty Acid Metabolism
- 7 H2O + ATP + 7 NAD + 8 CoA + 6 FAD + hexadecenoate → 7 NADH + PPi + AMP + 8 Acetyl-CoA + 2 H+ + 6 FADH2 in the cytosol. Fatty acid oxidation (n-C16:1), no gene assigned.

Toluene degradation
- H2O + NADP + p-Hydroxybenzaldehyde → NADPH + 2 H+ + 4-Hydroxybenzoate in the cytosol. 4-Hydroxybenzaldehyde:NADP+ oxidoreductase (EC 1.2.1.7), no gene assigned.

L-isoleucine degradation I
- NAD + CoA + 3MOP → NADH + CO2 + 2-Methylbutyryl-CoA in the cytosol. (S)-3-methyl-2-oxopentanoate:NAD+ 2-oxidoreductase (CoA-methylbutanoylating) (EC 1.2.1.-, 1.2.1.25), no gene assigned.

L-lysine biosynthesis I
- Pyruvate + L-Aspartate4-semialdehyde → 2 H2O + H+ + Dihydrodipicolinate in the cytosol. L-Aspartate-4-semialdehyde hydro-lyase (adding pyruvate and cyclizing) (EC 4.2.1.52), no gene assigned.

Threonine and Lysine Metabolism
- NADPH + NH3 + 2 H+ + tetrahydrodipicolinate → NADP + meso-2,6-Diaminopimelate in the cytosol. diaminopimelate dehydrogenase, no gene assigned.